44275.5 (emmamglass/PATHGENN): Pantothenate and CoA biosynthesis
Organism: Leptospira interrogans serovar Copenhageni
14 reactions and 18 genes.
The model file names no subsystems; reactions are grouped by the subsystem or pathway that their identifiers have in BiGG, VMH, KEGG or MetaCyc, so a group may be only a fragment of its pathway.
Gene identifiers with a prefix, such as lil:LA_3302, appear to be sequence matches in KEGG and can belong to other species.

1. CoA:apo-[acyl-carrier-protein] pantetheinephosphotransferase (rxn06023_c), EC 2.7.8.-, 2.7.8.7
   apo-ACP + CoA <-> Adenosine 3-5-bisphosphate + ACP  (cytosol)
   Genes: lil:LA_3302

2. Acetolactate Synthase (rxn33164_c), EC 2.2.1.6
   2 Pyruvate + H+ -> ALCTT + CO2  (cytosol)
   Genes: lic:LIC_11410 or lic:LIC_12764 or rub:GBA63_11955 or lil:LA_2570

3. 2,3-Dihydroxy-3-Methylbutanoate:Nadp+ Oxidoreductase (Isomerizing) (rxn33637_c), EC 1.1.1.86
   NADPH + H+ + ALCTT <-> NADP + 2,3-Dihydroxy-isovalerate  (cytosol)
   Genes: lil:LA_4242

4. 2,3-Dihydroxy-3-methylbutanoate hydro-lyase (rxn32553_c), EC 4.2.1.9
   2,3-Dihydroxy-isovalerate -> H2O + 3-Methyl-2-oxobutanoate  (cytosol)
   Genes: lic:LIC_11101

5. 3-CH3-2-OXOBUTANOATE-OH-CH3-XFER-RXN (rxn30578_c), EC 2.1.2.11
   H2O + 3-Methyl-2-oxobutanoate + 5-10-Methylenetetrahydrofolate <-> Tetrahydrofolate + 2-Dehydropantoate  (cytosol)
   Genes: lil:LA_3958

6. (R)-Pantoate:NADP+ 2-oxidoreductase (rxn37906_c), EC 1.1.1.169
   Pantoate + NADP <-> 2-Dehydropantoate + NADPH + H+  (cytosol)
   Genes: lil:LA_2190 or lic:LIC_11735 or sdz:Asd1617_00381 or lil:LA_3613

7. ATP:pantothenate 4'-phosphotransferase (rxn02128_c), EC 2.7.1.33, 2.7.1.34
   Pantetheine + ATP <-> Phosphopantetheine + ADP + H+  (cytosol)
   Genes: lil:LA_0833

8. Pantetheine-Phosphate Adenylyltransferase (rxn32643_c), EC 2.7.7.3
   Phosphopantetheine + ATP -> PPi + Dephospho-CoA  (cytosol)
   Genes: lil:LA_4167

9. Dephospho-Coa Kinase (rxn33067_c), EC 2.7.1.24
   Dephospho-CoA + ATP -> ADP + CoA + H+  (cytosol)
   Genes: lil:LA_3863

10. Dephospho-CoA nucleotidohydrolase (rxn02176_c), EC 3.6.1.9
   H2O + Dephospho-CoA <-> AMP + 2 H+ + Phosphopantetheine  (cytosol)
   Genes: pdag:4362423_01603

11. ATP:pantothenate 4'-phosphotransferase (rxn12510_c), EC 2.7.1.33
   PAN + ATP <-> ADP + H+ + 4-phosphopantothenate  (cytosol)
   Genes: lil:LA_0833

12. (R)-4'-Phosphopantothenate:L-Cysteine Ligase (rxn09177_c), EC 6.3.2.5
   4-phosphopantothenate + CTP + L-Cysteine -> (R)-4'-Phosphopantothenoyl-L-cysteine + PPi + CMP + 2 H+  (cytosol)
   Genes: lic:LIC_13141

13. N-[(R)-4'-Phosphopantothenoyl]-L-cysteine carboxy-lyase (rxn02341_c), EC 4.1.1.36
   (R)-4'-Phosphopantothenoyl-L-cysteine + H+ -> CO2 + Phosphopantetheine  (cytosol)
   Genes: lic:LIC_13142

14. ATP:pantothenate 4'-phosphotransferase (rxn03047_c), EC 2.7.1.33
   N-Pantothenoylcysteine + ATP <-> ADP + H+ + (R)-4'-Phosphopantothenoyl-L-cysteine  (cytosol)
   Genes: lil:LA_0833